One subsystem of Clostridioides_9 (cgj-tang/MAMBO_MCMC_run), a genome-scale metabolic model of an organism or community that the file does not name: 3 reactions and 8 genes.
The model file names no subsystems; reactions are grouped by the subsystem or pathway that their identifiers have in BiGG, VMH, KEGG or MetaCyc, so a group may be only a fragment of its pathway.

- L-Phenylalanine + H+ → CO2 + Phenethylamine in the cytosol_0. L-Phenylalanine carboxy-lyase (EC 4.1.1.28, 4.1.1.53), encoded by kb|g.3022.peg.2100.
- NAD + CoA + Acetaldehyde ⇌ NADH + Acetyl-CoA + H+ in the cytosol_0. acetaldehyde:NAD+ oxidoreductase (CoA-acetylating) (EC 1.2.1.10), encoded by (kb|g.3022.peg.3623) or (kb|g.3022.peg.2789).
- 2-Oxoglutarate + L-Phenylalanine ⇌ L-Glutamate + Phenylpyruvate in the cytosol_0. L-Phenylalanine:2-oxoglutarate aminotransferase (EC 2.6.1.1, 2.6.1.5, 2.6.1.57), encoded by ((kb|g.3022.peg.2591) or (kb|g.3022.peg.1003)) or (((kb|g.3022.peg.1209) or (kb|g.3022.peg.618)) and (kb|g.3022.peg.1280)).

Genes: kb|g.3022.peg.2100, kb|g.3022.peg.3623, kb|g.3022.peg.2789, kb|g.3022.peg.2591, kb|g.3022.peg.1003, kb|g.3022.peg.1209, kb|g.3022.peg.618, kb|g.3022.peg.1280

Subsystem: Phenylalanine metabolism